# Biosynthesis of cofactors - Bacillus cereus biovar anthracis CI (part 1 of 2)
KEGG pathway bal01240
Organism: Bacillus cereus biovar anthracis CI (Prokaryotes > Bacteria > Bacilli > Bacillus)
The steps and any description are KEGG's general ones. This genome's genes are matched to them by orthology.
Class: Pathway map

Pimeloyl-ACP biosynthesis, BioC-BioH pathway, malonyl-ACP => pimeloyl-ACP (module M00572, complete in this genome)
Step 1: Malonyl-[acyl-carrier protein] => Malonyl-[acp] methyl ester. S-Adenosyl-L-methionine + Malonyl-[acyl-carrier protein] <=> S-Adenosyl-L-homocysteine + Malonyl-[acp] methyl ester (R09543, EC 2.1.1.197). Catalysed by malonyl-CoA O-methyltransferase: bioC (BACI_c40870).
Step 2: Malonyl-[acp] methyl ester => 3-Ketoglutaryl-[acp] methyl ester. Malonyl-[acp] methyl ester + Malonyl-[acyl-carrier protein] <=> 3-Ketoglutaryl-[acp] methyl ester + CO2 + Acyl-carrier protein (R10115, EC 2.3.1.179). Catalysed by 3-oxoacyl-[acyl-carrier-protein] synthase II: fabF (BACI_c12110).
Step 3: 3-Ketoglutaryl-[acp] methyl ester => 3-Hydroxyglutaryl-[acp] methyl ester. 3-Ketoglutaryl-[acp] methyl ester + NADPH + H+ <=> 3-Hydroxyglutaryl-[acp] methyl ester + NADP+ (R10116, EC 1.1.1.100). Catalysed by 3-oxoacyl-[acyl-carrier protein] reductase: BACI_c18320, ydfG2 (BACI_c31530), BACI_c32820, BACI_c34990, BACI_c37360, fabG4 (BACI_c38040), fabG5 (BACI_c46210).
Step 4: 3-Hydroxyglutaryl-[acp] methyl ester => Enoylglutaryl-[acp] methyl ester. 3-Hydroxyglutaryl-[acp] methyl ester <=> Enoylglutaryl-[acp] methyl ester + H2O (R10117, EC 4.2.1.59). Catalysed by 3-hydroxyacyl-[acyl-carrier-protein] dehydratase: fabZ1 (BACI_c28650), fabZ2 (BACI_c52600).
Step 5: Enoylglutaryl-[acp] methyl ester => Glutaryl-[acp] methyl ester. Enoylglutaryl-[acp] methyl ester + NADPH + H+ <=> Glutaryl-[acp] methyl ester + NADP+ (R10118, EC 1.3.1.10). Catalysed by enoyl-[acyl-carrier protein] reductase I: fabI (BACI_c12570).
Step 6: Glutaryl-[acp] methyl ester => 3-Ketopimeloyl-[acp] methyl ester. Glutaryl-[acp] methyl ester + Malonyl-[acyl-carrier protein] <=> 3-Ketopimeloyl-[acp] methyl ester + CO2 + Acyl-carrier protein (R10119, EC 2.3.1.179). Catalysed by 3-oxoacyl-[acyl-carrier-protein] synthase II: fabF.
Step 7: 3-Ketopimeloyl-[acp] methyl ester => 3-Hydroxypimeloyl-[acp] methyl ester. 3-Ketopimeloyl-[acp] methyl ester + NADPH + H+ <=> 3-Hydroxypimeloyl-[acp] methyl ester + NADP+ (R10120, EC 1.1.1.100). Catalysed by 3-oxoacyl-[acyl-carrier protein] reductase: BACI_c18320, ydfG2, BACI_c32820, BACI_c34990, BACI_c37360, fabG4, fabG5.
Step 8: 3-Hydroxypimeloyl-[acp] methyl ester => Enoylpimeloyl-[acp] methyl ester. 3-Hydroxypimeloyl-[acp] methyl ester <=> Enoylpimeloyl-[acp] methyl ester + H2O (R10121, EC 4.2.1.59). Catalysed by 3-hydroxyacyl-[acyl-carrier-protein] dehydratase: fabZ1, fabZ2.
Step 9: Enoylpimeloyl-[acp] methyl ester => Pimeloyl-[acyl-carrier protein] methyl ester. Enoylpimeloyl-[acp] methyl ester + NADPH + H+ <=> Pimeloyl-[acyl-carrier protein] methyl ester + NADP+ (R10122, EC 1.3.1.10). Catalysed by enoyl-[acyl-carrier protein] reductase I: fabI.
Step 10: Pimeloyl-[acyl-carrier protein] methyl ester => Pimeloyl-[acyl-carrier protein]. Pimeloyl-[acyl-carrier protein] methyl ester + H2O <=> Pimeloyl-[acyl-carrier protein] + Methanol (R09725, EC 3.1.1.85). Catalysed by pimeloyl-[acyl-carrier protein] methyl ester esterase: bioH (BACI_c40880).

Riboflavin biosynthesis, plants and bacteria, GTP => riboflavin/FMN/FAD (module M00125, complete in this genome)
Step 1: GTP => 2,5-Diamino-6-(5-phospho-D-ribosylamino)pyrimidin-4(3H)-one. GTP + 4 H2O <=> Formate + 2,5-Diamino-6-(5-phospho-D-ribosylamino)pyrimidin-4(3H)-one + 2 Orthophosphate (R00425, EC 3.5.4.25). Catalysed by GTP cyclohydrolase II: BACI_c33480; 3,4-dihydroxy 2-butanone 4-phosphate synthase / GTP cyclohydrolase II: ribA (BACI_c40830).
Step 2: 2,5-Diamino-6-(5-phospho-D-ribosylamino)pyrimidin-4(3H)-one => 5-Amino-6-(5'-phosphoribosylamino)uracil. 2,5-Diamino-6-(5-phospho-D-ribosylamino)pyrimidin-4(3H)-one + H2O <=> 5-Amino-6-(5'-phosphoribosylamino)uracil + Ammonia (R03459, EC 3.5.4.26). Catalysed by diaminohydroxyphosphoribosylaminopyrimidine deaminase / 5-amino-6-(5-phosphoribosylamino)uracil reductase: BACI_c33470, ribD' (BACI_c40810).
Step 3: 5-Amino-6-(5'-phosphoribosylamino)uracil => 5-Amino-6-(5'-phospho-D-ribitylamino)uracil. 5-Amino-6-(5'-phospho-D-ribitylamino)uracil + NADP+ <=> 5-Amino-6-(5'-phosphoribosylamino)uracil + NADPH + H+ (R03458, EC 1.1.1.193). Catalysed by diaminohydroxyphosphoribosylaminopyrimidine deaminase / 5-amino-6-(5-phosphoribosylamino)uracil reductase: BACI_c33470, ribD'.
Step 4: 5-Amino-6-(5'-phospho-D-ribitylamino)uracil => 5-Amino-6-(1-D-ribitylamino)uracil. 5-Amino-6-(5'-phospho-D-ribitylamino)uracil + H2O <=> 5-Amino-6-(1-D-ribitylamino)uracil + Orthophosphate (R07280, EC 3.1.3.104). Catalysed by 5-amino-6-(5-phospho-D-ribitylamino)uracil phosphatase: BACI_c12030.
Step 5: New starting compound: D-Ribulose 5-phosphate => L-3,4-Dihydroxybutan-2-one 4-phosphate. D-Ribulose 5-phosphate <=> L-3,4-Dihydroxybutan-2-one 4-phosphate + Formate (R07281, EC 4.1.99.12). Catalysed by 3,4-dihydroxy 2-butanone 4-phosphate synthase / GTP cyclohydrolase II: ribA.
Step 6: 5-Amino-6-(1-D-ribitylamino)uracil + L-3,4-Dihydroxybutan-2-one 4-phosphate => 6,7-Dimethyl-8-(D-ribityl)lumazine. 5-Amino-6-(1-D-ribitylamino)uracil + L-3,4-Dihydroxybutan-2-one 4-phosphate <=> 6,7-Dimethyl-8-(D-ribityl)lumazine + 2 H2O + Orthophosphate (R04457, EC 2.5.1.78). Catalysed by 6,7-dimethyl-8-ribityllumazine synthase: ribH (BACI_c40840).
Step 7: 6,7-Dimethyl-8-(D-ribityl)lumazine => Riboflavin. 2 6,7-Dimethyl-8-(D-ribityl)lumazine <=> Riboflavin + 5-Amino-6-(1-D-ribitylamino)uracil (R00066, EC 2.5.1.9). Catalysed by riboflavin synthase: ribE (BACI_c40820).
Step 8: Riboflavin => FMN. ATP + Riboflavin <=> ADP + FMN (R00549, EC 2.7.1.26). Catalysed by riboflavin kinase / FMN adenylyltransferase: BACI_c37600.
Step 9: FMN => FAD. ATP + FMN <=> Diphosphate + FAD (R00161, EC 2.7.7.2). Catalysed by riboflavin kinase / FMN adenylyltransferase: BACI_c37600.

Menaquinone biosynthesis, chorismate (+ polyprenyl-PP) => menaquinol (module M00116, complete in this genome)
Step 1: Chorismate <=> Isochorismate (R01717, EC 5.4.4.2). Catalysed by menaquinone-specific isochorismate synthase: menF (BACI_c48620).
Step 2: Isochorismate => 2-Succinyl-5-enolpyruvyl-6-hydroxy-3-cyclohexene-1-carboxylate. Isochorismate + 2-Oxoglutarate <=> 2-Succinyl-5-enolpyruvyl-6-hydroxy-3-cyclohexene-1-carboxylate + CO2 (R08165, EC 2.2.1.9). Catalysed by 2-succinyl-5-enolpyruvyl-6-hydroxy-3-cyclohexene-1-carboxylate synthase: menD (BACI_c48610).
Step 3: 2-Succinyl-5-enolpyruvyl-6-hydroxy-3-cyclohexene-1-carboxylate => (1R,6R)-6-Hydroxy-2-succinylcyclohexa-2,4-diene-1-carboxylate. 2-Succinyl-5-enolpyruvyl-6-hydroxy-3-cyclohexene-1-carboxylate <=> (1R,6R)-6-Hydroxy-2-succinylcyclohexa-2,4-diene-1-carboxylate + Pyruvate (R08166, EC 4.2.99.20). Catalysed by 2-succinyl-6-hydroxy-2,4-cyclohexadiene-1-carboxylate synthase: hydrolase (BACI_c48600).
Step 4: (1R,6R)-6-Hydroxy-2-succinylcyclohexa-2,4-diene-1-carboxylate => 2-Succinylbenzoate. 2-Succinylbenzoate + H2O <=> (1R,6R)-6-Hydroxy-2-succinylcyclohexa-2,4-diene-1-carboxylate (R04031, EC 4.2.1.113). Catalysed by o-succinylbenzoate synthase: menC (BACI_c48570).
Step 5: 2-Succinylbenzoate => 2-Succinylbenzoyl-CoA. ATP + 2-Succinylbenzoate + CoA <=> AMP + Diphosphate + 2-Succinylbenzoyl-CoA (R04030, EC 6.2.1.26). Catalysed by o-succinylbenzoate---CoA ligase: menE (BACI_c48580).
Step 6: 2-Succinylbenzoyl-CoA => 1,4-Dihydroxy-2-naphthoyl-CoA. 2-Succinylbenzoyl-CoA <=> 1,4-Dihydroxy-2-naphthoyl-CoA + H2O (R07263, EC 4.1.3.36). Catalysed by naphthoate synthase: menB (BACI_c48590).
Step 7: 1,4-Dihydroxy-2-naphthoyl-CoA => 1,4-Dihydroxy-2-naphthoate. 1,4-Dihydroxy-2-naphthoyl-CoA + H2O <=> 1,4-Dihydroxy-2-naphthoate + CoA (R07262, EC 3.1.2.28). Catalysed by 1,4-dihydroxy-2-naphthoyl-CoA hydrolase: BACI_c49230.
Step 8: 1,4-Dihydroxy-2-naphthoate + all-trans-Polyprenyl diphosphate => Demethylmenaquinol. all-trans-Polyprenyl diphosphate + 1,4-Dihydroxy-2-naphthoate <=> Demethylmenaquinol + Diphosphate + CO2 (R10757, EC 2.5.1.74). Catalysed by 1,4-dihydroxy-2-naphthoate polyprenyltransferase: menA1 (BACI_c31310), menA2 (BACI_c48630).
Step 9: Demethylmenaquinol => Menaquinol. Demethylmenaquinol + S-Adenosyl-L-methionine <=> Menaquinol + S-Adenosyl-L-homocysteine (R09736, EC 2.1.1.163). Catalysed by demethylmenaquinone methyltransferase / 2-methoxy-6-polyprenyl-1,4-benzoquinol methylase: menG (BACI_c15560).

Heme biosynthesis, bacteria, glutamyl-tRNA => coproporphyrin III => heme (module M00926, complete in this genome)
Step 1: L-Glutamyl-tRNA(Glu) => (S)-4-Amino-5-oxopentanoate. L-Glutamyl-tRNA(Glu) + NADPH + H+ <=> (S)-4-Amino-5-oxopentanoate + tRNA(Glu) + NADP+ (R04109, EC 1.2.1.70). Catalysed by glutamyl-tRNA reductase: hemA (BACI_c44540).
Step 2: (S)-4-Amino-5-oxopentanoate => 5-Aminolevulinate. 5-Aminolevulinate <=> (S)-4-Amino-5-oxopentanoate (R02272, EC 5.4.3.8). Catalysed by glutamate-1-semialdehyde 2,1-aminomutase: gsaB (BACI_c05220), hemL (BACI_c44490).
Step 3: 5-Aminolevulinate => Porphobilinogen. 2 5-Aminolevulinate <=> Porphobilinogen + 2 H2O (R00036, EC 4.2.1.24). Catalysed by porphobilinogen synthase: hemB (BACI_c44500).
Step 4: Porphobilinogen => Hydroxymethylbilane. 4 Porphobilinogen + H2O <=> Hydroxymethylbilane + 4 Ammonia (R00084, EC 2.5.1.61). Catalysed by hydroxymethylbilane synthase: hemC (BACI_c44520).
Step 5: Hydroxymethylbilane => Uroporphyrinogen III. Hydroxymethylbilane <=> Uroporphyrinogen III + H2O (R03165, EC 4.2.1.75). Catalysed by uroporphyrinogen-III synthase: hemD (BACI_c44510); uroporphyrinogen III methyltransferase / synthase: BACI_c21040.
Step 6: Uroporphyrinogen III => Coproporphyrinogen III. Uroporphyrinogen III <=> Coproporphyrinogen III + 4 CO2 (R03197, EC 4.1.1.37). Catalysed by uroporphyrinogen decarboxylase: hemE (BACI_c11110).
Step 7: Coproporphyrinogen III => Coproporphyrin III. Coproporphyrinogen III + 3 Oxygen <=> Coproporphyrin III + 3 Hydrogen peroxide (R04178, EC 1.3.3.15). Catalysed by protoporphyrinogen/coproporphyrinogen III oxidase: hemY1 (BACI_c11130), hemY2 (BACI_c23670).
Step 8: Coproporphyrin III => Fe-coproporphyrin III. Fe-coproporphyrin III + 2 H+ <=> Coproporphyrin III + Fe2+ (R11329, EC 4.99.1.9). Catalysed by protoporphyrin/coproporphyrin ferrochelatase: hemH1 (BACI_c11120), hemH2 (BACI_c11920).
Step 9: Fe-coproporphyrin III => Heme. Fe-coproporphyrin III + 2 Hydrogen peroxide <=> Heme + 2 CO2 + 4 H2O (R11522, EC 1.3.98.5). Catalysed by hydrogen peroxide-dependent heme synthase: BACI_c53830.

Tetrahydrofolate biosynthesis, GTP => THF (module M00126, complete in this genome)
Step 1: GTP => Formamidopyrimidine nucleoside triphosphate. GTP + H2O <=> Formamidopyrimidine nucleoside triphosphate (R00428, EC 3.5.4.16). Catalysed by GTP cyclohydrolase IA: folE2 (BACI_c15540).
Step 2: Formamidopyrimidine nucleoside triphosphate => 2,5-Diaminopyrimidine nucleoside triphosphate. Formamidopyrimidine nucleoside triphosphate + H2O <=> 2,5-Diaminopyrimidine nucleoside triphosphate + Formate (R05046, EC 3.5.4.16). Catalysed by GTP cyclohydrolase IA: folE2.
Step 3: 2,5-Diaminopyrimidine nucleoside triphosphate <=> 2,5-Diamino-6-(5'-triphosphoryl-3',4'-trihydroxy-2'-oxopentyl)-amino-4-oxopyrimidine (R05048, EC 3.5.4.16). Catalysed by GTP cyclohydrolase IA: folE2.
Step 4: 2,5-Diamino-6-(5'-triphosphoryl-3',4'-trihydroxy-2'-oxopentyl)-amino-4-oxopyrimidine => 7,8-Dihydroneopterin 3'-triphosphate. 7,8-Dihydroneopterin 3'-triphosphate + H2O <=> 2,5-Diamino-6-(5'-triphosphoryl-3',4'-trihydroxy-2'-oxopentyl)-amino-4-oxopyrimidine (R04639, EC 3.5.4.16). Catalysed by GTP cyclohydrolase IA: folE2.
Step 5: 7,8-Dihydroneopterin 3'-triphosphate => Dihydroneopterin phosphate. 7,8-Dihydroneopterin 3'-triphosphate + H2O <=> Dihydroneopterin phosphate + Diphosphate (R04638, EC 3.6.1.67). Catalysed by dihydroneopterin triphosphate diphosphatase: ntpA (BACI_c26840).
Step 6: Dihydroneopterin phosphate => 7,8-Dihydroneopterin. Reaction R04621. No gene is listed for this step.
* Alternative to steps 5-6: 7,8-Dihydroneopterin 3'-triphosphate => 7,8-Dihydroneopterin. 7,8-Dihydroneopterin 3'-triphosphate + 3 H2O <=> 7,8-Dihydroneopterin + 3 Orthophosphate (R04620, EC 3.1.3.1). Catalysed by alkaline phosphatase: phoB (BACI_c29550), BACI_c43320.
Step 7: 7,8-Dihydroneopterin => 6-(Hydroxymethyl)-7,8-dihydropterin. 7,8-Dihydroneopterin <=> Glycolaldehyde + 6-(Hydroxymethyl)-7,8-dihydropterin (R03504, EC 4.1.2.25). Catalysed by 7,8-dihydroneopterin aldolase/epimerase/oxygenase: folB (BACI_c00840).
Step 8: 6-(Hydroxymethyl)-7,8-dihydropterin => 6-Hydroxymethyl-7,8-dihydropterin diphosphate. ATP + 6-(Hydroxymethyl)-7,8-dihydropterin <=> AMP + 6-Hydroxymethyl-7,8-dihydropterin diphosphate (R03503, EC 2.7.6.3). Catalysed by 2-amino-4-hydroxy-6-hydroxymethyldihydropteridine diphosphokinase: folK (BACI_c00850).
Step 9: From the product of step 7: 6-(Hydroxymethyl)-7,8-dihydropterin => Dihydropteroate. 6-(Hydroxymethyl)-7,8-dihydropterin + 4-Aminobenzoate <=> Dihydropteroate + H2O (R03066, EC 2.5.1.15). Catalysed by dihydropteroate synthase: sul (BACI_c00830).
Step 10: From the product of step 8: 6-Hydroxymethyl-7,8-dihydropterin diphosphate => Dihydropteroate. 6-Hydroxymethyl-7,8-dihydropterin diphosphate + 4-Aminobenzoate <=> Diphosphate + Dihydropteroate (R03067, EC 2.5.1.15). Catalysed by dihydropteroate synthase: sul.
Step 11: Dihydropteroate => Dihydrofolate. ATP + Dihydropteroate + L-Glutamate <=> ADP + Orthophosphate + Dihydrofolate (R02237, EC 6.3.2.12, 6.3.2.17). Catalysed by dihydrofolate synthase / folylpolyglutamate synthase: folC (BACI_c44440).
Step 12: Dihydrofolate <=> Tetrahydrofolate. Tetrahydrofolate + NAD+ <=> Dihydrofolate + NADH + H+ (R00936, EC 1.5.1.3). Catalysed by dihydrofolate reductase: dfrA (BACI_c21940). Alternatively: Tetrahydrofolate + NADP+ <=> Dihydrofolate + NADPH + H+ (R00939, EC 1.5.1.3). Catalysed by dihydrofolate reductase: dfrA.

Siroheme biosynthesis, glutamyl-tRNA => siroheme (module M00846, complete in this genome)
Step 1: L-Glutamyl-tRNA(Glu) => (S)-4-Amino-5-oxopentanoate. Reaction R04109 (hemA), as in step 1 of module M00926.
Step 2: (S)-4-Amino-5-oxopentanoate => 5-Aminolevulinate. Reaction R02272 (gsaB, hemL), as in step 2 of module M00926.
Step 3: 5-Aminolevulinate => Porphobilinogen. Reaction R00036 (hemB), as in step 3 of module M00926.
Step 4: Porphobilinogen => Hydroxymethylbilane. Reaction R00084 (hemC), as in step 4 of module M00926.
Step 5: Hydroxymethylbilane => Uroporphyrinogen III. Reaction R03165 (hemD, BACI_c21040), as in step 5 of module M00926.
Step 6: Uroporphyrinogen III => Precorrin 2. 2 S-Adenosyl-L-methionine + Uroporphyrinogen III <=> 2 S-Adenosyl-L-homocysteine + Precorrin 2 (R03194, EC 2.1.1.107). Catalysed by uroporphyrin-III C-methyltransferase: cysG1 (BACI_c14670); uroporphyrinogen III methyltransferase / synthase: BACI_c21040.
Step 7: Precorrin 2 => Sirohydrochlorin. Precorrin 2 + NAD+ <=> Sirohydrochlorin + NADH + H+ (R03947, EC 1.3.1.76). Catalysed by precorrin-2 dehydrogenase: cysG2 (BACI_c14690), BACI_c21020.
Step 8: Sirohydrochlorin => Siroheme. Siroheme + 2 H+ <=> Fe2+ + Sirohydrochlorin (R02864, EC 4.99.1.4). Catalysed by sirohydrochlorin ferrochelatase: BACI_c14680.

Pyrimidine ribonucleotide biosynthesis, UMP => UDP/UTP,CDP/CTP (module M00052, complete in this genome)
Step 1: UMP <=> UDP. ATP + UMP <=> ADP + UDP (R00158, EC 2.7.4.22). Catalysed by uridylate kinase: pyrH (BACI_c17920), BACI_c37760.
Step 2: UDP <=> UTP. ATP + UDP <=> ADP + UTP (R00156, EC 2.7.4.6). Catalysed by nucleoside-diphosphate kinase: ndk (BACI_c15580).
Step 3: UTP => CTP. ATP + UTP + Ammonia <=> ADP + Orthophosphate + CTP (R00571, EC 6.3.4.2). Catalysed by CTP synthase: ctrA (BACI_c53330). Alternatively: ATP + UTP + L-Glutamine + H2O <=> ADP + Orthophosphate + CTP + L-Glutamate (R00573, EC 6.3.4.2). Catalysed by CTP synthase: ctrA.
Step 4: CTP <=> CDP. ATP + CDP <=> ADP + CTP (R00570, EC 2.7.4.6). Catalysed by nucleoside-diphosphate kinase: ndk.

NAD biosynthesis, aspartate => quinolinate => NAD (module M00115, complete in this genome)
Step 1: L-Aspartate => Iminoaspartate. L-Aspartate + Oxygen <=> Iminoaspartate + Hydrogen peroxide (R00481, EC 1.4.3.16). Catalysed by L-aspartate oxidase: nadB (BACI_c44170).
Step 2: Iminoaspartate => Quinolinate. Quinolinate + 2 H2O + Orthophosphate <=> Iminoaspartate + Glycerone phosphate (R04292, EC 2.5.1.72). Catalysed by quinolinate synthase: nadA (BACI_c44150).
Step 3: Quinolinate => Nicotinate D-ribonucleotide. Nicotinate D-ribonucleotide + Diphosphate + CO2 <=> Quinolinate + 5-Phospho-alpha-D-ribose 1-diphosphate (R03348, EC 2.4.2.19). Catalysed by nicotinate-nucleotide pyrophosphorylase (carboxylating): nadC (BACI_c44160).
Step 4: Nicotinate D-ribonucleotide => Deamino-NAD+. ATP + Nicotinate D-ribonucleotide <=> Diphosphate + Deamino-NAD+ (R03005, EC 2.7.7.18). Catalysed by nicotinate-nucleotide adenylyltransferase: nadD (BACI_c43010).
Step 5: Deamino-NAD+ => NAD+. ATP + Deamino-NAD+ + Ammonia <=> AMP + Diphosphate + NAD+ (R00189, EC 6.3.1.5). Catalysed by NAD+ synthase: nadE (BACI_c19710).

Pantothenate biosynthesis, valine/L-aspartate => pantothenate (module M00119, complete in this genome)
Step 1: L-Valine <=> 3-Methyl-2-oxobutanoic acid. L-Valine + 2-Oxoglutarate <=> 3-Methyl-2-oxobutanoic acid + L-Glutamate (R01214, EC 2.6.1.42). Catalysed by branched-chain amino acid aminotransferase: ilvE1 (BACI_c14340), ilvE2 (BACI_c18350).
Step 2: 3-Methyl-2-oxobutanoic acid => 2-Dehydropantoate. 5,10-Methylenetetrahydrofolate + 3-Methyl-2-oxobutanoic acid + H2O <=> Tetrahydrofolate + 2-Dehydropantoate (R01226, EC 2.1.2.11). Catalysed by 3-methyl-2-oxobutanoate hydroxymethyltransferase: panB (BACI_c15820).
Step 3: 2-Dehydropantoate => (R)-Pantoate. (R)-Pantoate + NADP+ <=> 2-Dehydropantoate + NADPH + H+ (R02472, EC 1.1.1.169). Catalysed by 2-dehydropantoate 2-reductase: BACI_c18700, panE (BACI_c38760).
Step 4: New starting compound: L-Aspartate => beta-Alanine. L-Aspartate <=> beta-Alanine + CO2 (R00489, EC 4.1.1.11). Catalysed by aspartate 1-decarboxylase: panD (BACI_c15840).
Step 5: (R)-Pantoate + beta-Alanine => Pantothenate. ATP + (R)-Pantoate + beta-Alanine <=> AMP + Diphosphate + Pantothenate (R02473, EC 6.3.2.1). Catalysed by pantoate--beta-alanine ligase: panC (BACI_c15830).

Coenzyme A biosynthesis, pantothenate => CoA (module M00120, complete in this genome)
Step 1: Pantothenate => D-4'-Phosphopantothenate. ATP + Pantothenate <=> ADP + D-4'-Phosphopantothenate (R03018, EC 2.7.1.33). Catalysed by type III pantothenate kinase: yacB (BACI_c00770); type II pantothenate kinase: BACI_c28660.
Step 2: D-4'-Phosphopantothenate => (R)-4'-Phosphopantothenoyl-L-cysteine. CTP + D-4'-Phosphopantothenate + L-Cysteine <=> CMP + Diphosphate + (R)-4'-Phosphopantothenoyl-L-cysteine (R04231, EC 6.3.2.5). Catalysed by phosphopantothenoylcysteine decarboxylase / phosphopantothenate---cysteine ligase: BACI_c38220.
Step 3: (R)-4'-Phosphopantothenoyl-L-cysteine => Pantetheine 4'-phosphate. (R)-4'-Phosphopantothenoyl-L-cysteine <=> Pantetheine 4'-phosphate + CO2 (R03269, EC 4.1.1.36). Catalysed by phosphopantothenoylcysteine decarboxylase / phosphopantothenate---cysteine ligase: BACI_c38220.
Step 4: Pantetheine 4'-phosphate => Dephospho-CoA. ATP + Pantetheine 4'-phosphate <=> Diphosphate + Dephospho-CoA (R03035, EC 2.7.7.3). Catalysed by pantetheine-phosphate adenylyltransferase: BACI_c38850.
Step 5: Dephospho-CoA => CoA. ATP + Dephospho-CoA <=> ADP + CoA (R00130, EC 2.7.1.24). Catalysed by dephospho-CoA kinase: coaE (BACI_c45770).

Biotin biosynthesis, pimeloyl-ACP/CoA => biotin (module M00123, complete in this genome)
Step 1: Pimeloyl-[acyl-carrier protein] => 8-Amino-7-oxononanoate. Pimeloyl-[acyl-carrier protein] + L-Alanine <=> 8-Amino-7-oxononanoate + Acyl-carrier protein + CO2 (R10124, EC 2.3.1.47). Catalysed by 8-amino-7-oxononanoate synthase: bioF2 (BACI_c40890).
Step 2: New starting compound: Pimeloyl-CoA => 8-Amino-7-oxononanoate. Pimeloyl-CoA + L-Alanine <=> 8-Amino-7-oxononanoate + CoA + CO2 (R03210, EC 2.3.1.47). Catalysed by 8-amino-7-oxononanoate synthase: bioF2.
Step 3: 8-Amino-7-oxononanoate => 7,8-Diaminononanoate. S-Adenosyl-L-methionine + 8-Amino-7-oxononanoate <=> S-Adenosyl-4-methylthio-2-oxobutanoate + 7,8-Diaminononanoate (R03231, EC 2.6.1.62). Catalysed by adenosylmethionine---8-amino-7-oxononanoate aminotransferase: bioA2 (BACI_c40910).
Step 4: 7,8-Diaminononanoate => Dethiobiotin. ATP + 7,8-Diaminononanoate + CO2 <=> ADP + Orthophosphate + Dethiobiotin (R03182, EC 6.3.3.3). Catalysed by dethiobiotin synthetase: bioD (BACI_c40900).
Step 5: Dethiobiotin => Biotin. Dethiobiotin + Sulfur donor + 2 S-Adenosyl-L-methionine + 2 e- + 2 H+ <=> Biotin + 2 L-Methionine + 2 5'-Deoxyadenosine (R01078, EC 2.8.1.6). Catalysed by biotin synthase: bioB (BACI_c40860).

Molybdenum cofactor biosynthesis, GTP => molybdenum cofactor (module M00880, complete in this genome)
Step 1: GTP => (8S)-3',8-Cyclo-7,8-dihydroguanosine 5'-triphosphate. GTP + S-Adenosyl-L-methionine + Reduced acceptor <=> (8S)-3',8-Cyclo-7,8-dihydroguanosine 5'-triphosphate + 5'-Deoxyadenosine + L-Methionine + Acceptor (R09394, EC 4.1.99.22). Catalysed by GTP 3',8-cyclase: moaA1 (BACI_c20940), moaA2 (BACI_c35130), moaA3 (BACI_c47230).
Step 2: (8S)-3',8-Cyclo-7,8-dihydroguanosine 5'-triphosphate => Precursor Z. (8S)-3',8-Cyclo-7,8-dihydroguanosine 5'-triphosphate + H2O <=> Precursor Z + Diphosphate (R11372, EC 4.6.1.17). Catalysed by cyclic pyranopterin monophosphate synthase: moaC (BACI_c47210).
